Lipopolysaccharide biosynthesis - Salmonella enterica subsp. enterica serovar Typhi P-stx-12
KEGG pathway sex00540
Organism: Salmonella enterica subsp. enterica serovar Typhi P-stx-12 (Prokaryotes > Bacteria > Enterobacteria > Salmonella)
Projected from a reference pathway through KEGG orthologs, so not all of it need apply to this organism.
Only part of this genome's gene assignments is listed here.
Class: Metabolism > Glycan biosynthesis and metabolism

## KDO2-lipid A biosynthesis, Raetz pathway, LpxL-LpxM type (module M00060, complete in this genome)
1) UDP-N-acetyl-alpha-D-glucosamine => UDP-3-O-(3-hydroxytetradecanoyl)-N-acetylglucosamine. (3R)-3-Hydroxytetradecanoyl-[acyl-carrier protein] + UDP-N-acetyl-alpha-D-glucosamine <=> Acyl-carrier protein + UDP-3-O-(3-hydroxytetradecanoyl)-N-acetylglucosamine (R04567, EC 2.3.1.129). Catalysed by UDP-N-acetylglucosamine acyltransferase: STBHUCCB_2500.
2) UDP-3-O-(3-hydroxytetradecanoyl)-N-acetylglucosamine => UDP-3-O-(3-hydroxytetradecanoyl)-D-glucosamine. UDP-3-O-(3-hydroxytetradecanoyl)-N-acetylglucosamine + H2O <=> UDP-3-O-(3-hydroxytetradecanoyl)-D-glucosamine + Acetate (R04587, EC 3.5.1.108). Catalysed by UDP-3-O-[3-hydroxymyristoyl] N-acetylglucosamine deacetylase: STBHUCCB_1540.
3) UDP-3-O-(3-hydroxytetradecanoyl)-D-glucosamine => UDP-2,3-bis(3-hydroxytetradecanoyl)glucosamine. UDP-3-O-(3-hydroxytetradecanoyl)-D-glucosamine + (3R)-3-Hydroxytetradecanoyl-[acyl-carrier protein] <=> UDP-2,3-bis(3-hydroxytetradecanoyl)glucosamine + Acyl-carrier protein (R04550, EC 2.3.1.191). Catalysed by UDP-3-O-[3-hydroxymyristoyl] glucosamine N-acyltransferase: STBHUCCB_2480.
4) UDP-2,3-bis(3-hydroxytetradecanoyl)glucosamine => Lipid X. UDP-2,3-bis(3-hydroxytetradecanoyl)glucosamine + H2O <=> UMP + Lipid X (R04549, EC 3.6.1.54). Catalysed by UDP-2,3-diacylglucosamine hydrolase: STBHUCCB_24600.
5) UDP-2,3-bis(3-hydroxytetradecanoyl)glucosamine + Lipid X => Lipid A disaccharide. UDP-2,3-bis(3-hydroxytetradecanoyl)glucosamine + Lipid X <=> UDP + Lipid A disaccharide (R04606, EC 2.4.1.182). Catalysed by lipid-A-disaccharide synthase: STBHUCCB_2510.
6) Lipid A disaccharide => 2,3,2'3'-Tetrakis(3-hydroxytetradecanoyl)-D-glucosaminyl-1,6-beta-D-glucosamine 1,4'-bisphosphate. ATP + Lipid A disaccharide <=> ADP + 2,3,2'3'-Tetrakis(3-hydroxytetradecanoyl)-D-glucosaminyl-1,6-beta-D-glucosamine 1,4'-bisphosphate (R04657, EC 2.7.1.130). Catalysed by tetraacyldisaccharide 4'-kinase: STBHUCCB_20660.
7) 2,3,2'3'-Tetrakis(3-hydroxytetradecanoyl)-D-glucosaminyl-1,6-beta-D-glucosamine 1,4'-bisphosphate => 3-Deoxy-D-manno-octulosonyl-lipid IV(A). 2,3,2'3'-Tetrakis(3-hydroxytetradecanoyl)-D-glucosaminyl-1,6-beta-D-glucosamine 1,4'-bisphosphate + CMP-3-deoxy-D-manno-octulosonate <=> 3-Deoxy-D-manno-octulosonyl-lipid IV(A) + CMP (R04658, EC 2.4.99.12). Catalysed by 3-deoxy-D-manno-octulosonic-acid transferase: STBHUCCB_40040.
8) 3-Deoxy-D-manno-octulosonyl-lipid IV(A) => KDO2-lipid IVA. 3-Deoxy-D-manno-octulosonyl-lipid IV(A) + CMP-3-deoxy-D-manno-octulosonate <=> KDO2-lipid IVA + CMP (R05074, EC 2.4.99.13). Catalysed by 3-deoxy-D-manno-octulosonic-acid transferase: STBHUCCB_40040.
9) KDO2-lipid IVA => Lauroyl-KDO2-lipid IV(A). Dodecanoyl-[acyl-carrier protein] + KDO2-lipid IVA <=> Lauroyl-KDO2-lipid IV(A) + Acyl-carrier protein (R05146, EC 2.3.1.241). Catalysed by Kdo2-lipid IVA lauroyltransferase/acyltransferase: STBHUCCB_18750.
10) Lauroyl-KDO2-lipid IV(A) => KDO2-lipid A. Tetradecanoyl-[acp] + Lauroyl-KDO2-lipid IV(A) <=> KDO2-lipid A + Acyl-carrier protein (R05075, EC 2.3.1.243). Catalysed by lauroyl-Kdo2-lipid IVA myristoyltransferase: STBHUCCB_10590.

## Further reactions
1-Dephospho-KDO2-lipid A => 1-PEtN-KDO2-lipid A. Phosphatidylethanolamine + 1-Dephospho-KDO2-lipid A <=> Diacylglycerol + 1-PEtN-KDO2-lipid A (R12202, EC 2.7.8.43). Catalysed by lipid A ethanolaminephosphotransferase: STBHUCCB_44420.
4'-Dephosphorylated 1-PEtN-KDO-lipid A => H. pylori KDO-lipid A. 4'-Dephosphorylated 1-PEtN-KDO-lipid A + H2O <=> H. pylori KDO-lipid A + (R)-3-(Tetradecanoyloxy)hexadecanoic acid (R12204, EC 3.1.1.-). Catalysed by lipid A 3-O-deacylase: STBHUCCB_12970.
Undecaprenyl phosphate alpha-L-Ara4N + 2,3,2'3'-Tetrakis(3-hydroxytetradecanoyl)-D-glucosaminyl-1,6-beta-D-glucosamine 1,4'-bisphosphate => Lipid IIA. Undecaprenyl phosphate alpha-L-Ara4N + 2,3,2'3'-Tetrakis(3-hydroxytetradecanoyl)-D-glucosaminyl-1,6-beta-D-glucosamine 1,4'-bisphosphate <=> Lipid IIA + di-trans,poly-cis-Undecaprenyl phosphate (R09773, EC 2.4.2.43). Catalysed by 4-amino-4-deoxy-L-arabinose transferase: STBHUCCB_6030.
Lipid IIA => Lipid IIB. Palmitoylphosphatidylcholine + Lipid IIA <=> 2-Acyl-sn-glycero-3-phosphocholine + Lipid IIB (R12206, EC 2.3.1.251). Catalysed by lipid IVA palmitoyltransferase: STBHUCCB_23680.
2,3,2'3'-Tetrakis(3-hydroxytetradecanoyl)-D-glucosaminyl-1,6-beta-D-glucosamine 1,4'-bisphosphate => Lipid IVB. Palmitoylphosphatidylcholine + 2,3,2'3'-Tetrakis(3-hydroxytetradecanoyl)-D-glucosaminyl-1,6-beta-D-glucosamine 1,4'-bisphosphate <=> 2-Acyl-sn-glycero-3-phosphocholine + Lipid IVB (R12187, EC 2.3.1.251). Catalysed by lipid IVA palmitoyltransferase: STBHUCCB_23680.
Lipid IVB => Deacyl-lipid IVB. Lipid IVB + H2O <=> Deacyl-lipid IVB + (R)-3-Hydroxymyristic acid (R12198, EC 3.1.1.-). Catalysed by lipid A 3-O-deacylase: STBHUCCB_6630.
Undecaprenyl phosphate alpha-L-Ara4N + Lipid IVB => Lipid IIB. Undecaprenyl phosphate alpha-L-Ara4N + Lipid IVB <=> Lipid IIB + di-trans,poly-cis-Undecaprenyl phosphate (R12207, EC 2.4.2.43). Catalysed by 4-amino-4-deoxy-L-arabinose transferase: STBHUCCB_6030.
2,3,2'3'-Tetrakis(3-hydroxytetradecanoyl)-D-glucosaminyl-1,6-beta-D-glucosamine 1,4'-bisphosphate => Deacyl-lipid IVA. 2,3,2'3'-Tetrakis(3-hydroxytetradecanoyl)-D-glucosaminyl-1,6-beta-D-glucosamine 1,4'-bisphosphate + H2O <=> Deacyl-lipid IVA + (R)-3-Hydroxymyristic acid (R12199, EC 3.1.1.-). Catalysed by lipid A 3-O-deacylase: STBHUCCB_6630.
Deacyl-lipid IVA => Deacyl-lipid IVB. Palmitoylphosphatidylcholine + Deacyl-lipid IVA <=> 2-Acyl-sn-glycero-3-phosphocholine + Deacyl-lipid IVB (R12200, EC 2.3.1.251). Catalysed by lipid IVA palmitoyltransferase: STBHUCCB_23680.
KDO2-lipid IVA => (9Z)-Hexadec-9-enoyl-KDO2-lipid IV(A). Hexadecenoyl-[acyl-carrier protein] + KDO2-lipid IVA <=> (9Z)-Hexadec-9-enoyl-KDO2-lipid IV(A) + Acyl-carrier protein (R10906, EC 2.3.1.242). Catalysed by KDO2-lipid IV(A) palmitoleoyltransferase: STBHUCCB_4920.
(9Z)-Hexadec-9-enoyl-KDO2-lipid IV(A) => Palmitoleoyl-myristoyl-KDO2-lipid A. Tetradecanoyl-[acp] + (9Z)-Hexadec-9-enoyl-KDO2-lipid IV(A) <=> Palmitoleoyl-myristoyl-KDO2-lipid A + Acyl-carrier protein (R12197, EC 2.3.1.243). Catalysed by lauroyl-Kdo2-lipid IVA myristoyltransferase: STBHUCCB_10590.
Undecaprenyl phosphate alpha-L-Ara4N + KDO2-lipid A => alpha-Kdo-(2->4)-alpha-Kdo-(2->6)-[4-P-L-Ara4N]-lipid A. KDO2-lipid A + Undecaprenyl phosphate alpha-L-Ara4N <=> alpha-Kdo-(2->4)-alpha-Kdo-(2->6)-[4-P-L-Ara4N]-lipid A + di-trans,poly-cis-Undecaprenyl phosphate (R09781, EC 2.4.2.43). Catalysed by 4-amino-4-deoxy-L-arabinose transferase: STBHUCCB_6030.
KDO2-lipid A => KDO2-lipid A 1-diphosphate. di-trans,poly-cis-Undecaprenyl diphosphate + KDO2-lipid A <=> di-trans,poly-cis-Undecaprenyl phosphate + KDO2-lipid A 1-diphosphate (R11186, EC 2.7.4.29). Catalysed by Kdo2-lipid A phosphotransferase: STBHUCCB_6860.
KDO2-lipid A => PEtN-KDO2-lipid A. Phosphatidylethanolamine + KDO2-lipid A <=> 1,2-Diacyl-sn-glycerol + PEtN-KDO2-lipid A (R11204, EC 2.7.8.42). Catalysed by KDO II ethanolaminephosphotransferase: STBHUCCB_40950.
KDO2-lipid A => KDO2-lipid A 1-(2-aminoethyl diphosphate). Phosphatidylethanolamine + KDO2-lipid A <=> Diacylglycerol + KDO2-lipid A 1-(2-aminoethyl diphosphate) (R11555, EC 2.7.8.43). Catalysed by lipid A ethanolaminephosphotransferase: STBHUCCB_44420.
KDO2-lipid A 1-(2-aminoethyl diphosphate) => KDO2-lipid A 1,4'-bis(2-aminoethyl diphosphate). Phosphatidylethanolamine + KDO2-lipid A 1-(2-aminoethyl diphosphate) <=> Diacylglycerol + KDO2-lipid A 1,4'-bis(2-aminoethyl diphosphate) (R11557, EC 2.7.8.43). Catalysed by lipid A ethanolaminephosphotransferase: STBHUCCB_44420.
KDO2-lipid A => 3'-O-Deacylated KDO2-lipid A. KDO2-lipid A + H2O <=> 3'-O-Deacylated KDO2-lipid A + (R)-3-(Tetradecanoyloxy)tetradecanoic acid (R12196, EC 3.1.1.-). Catalysed by lipid A 3-O-deacylase: STBHUCCB_12970.
KDO2-lipid A => (S)-2-Hydroxymyristate-modified lipid A. KDO2-lipid A + 2-Oxoglutarate + Oxygen <=> (S)-2-Hydroxymyristate-modified lipid A + Succinate + CO2 (R12210, EC 1.14.11.-). Catalysed by beta-hydroxylase: STBHUCCB_44350.
KDO2-lipid A => C16-KDO2-lipid A. Palmitoylphosphatidylcholine + KDO2-lipid A <=> 2-Acyl-sn-glycero-3-phosphocholine + C16-KDO2-lipid A (R12211, EC 2.3.1.251). Catalysed by lipid IVA palmitoyltransferase: STBHUCCB_23680.
Octadecanoyl-[acyl-carrier protein] + H. pylori KDO2-lipid IVA <=> Stearoyl-KDO2-lipid IVA + Acyl-carrier protein (R12193, EC 2.3.1.-). Catalysed by Kdo2-lipid IVA lauroyltransferase/acyltransferase: STBHUCCB_18750.
3-Deoxy-D-manno-octulosonyl-lipid IV(A) + CMP-3-deoxy-D-manno-octulosonate <=> Di[3-deoxy-D-manno-octulosonyl]-lipid IV(A) + CMP (R06285, EC 2.4.99.13). Catalysed by 3-deoxy-D-manno-octulosonic-acid transferase: STBHUCCB_40040.

## Other genes on the map
STBHUCCB_40110: Lipopolysaccharide 1,6-galactosyltransferase [K02840; EC 2.4.1.-]
STBHUCCB_40180: Lipopolysaccharide heptosyltransferase 1 [K02841; EC 2.4.99.23]
STBHUCCB_40190: ADP-heptose--LPS heptosyltransferase 2 [K02843; EC 2.4.99.24]
STBHUCCB_40080: UDP-glucose:(Heptosyl)LPS alpha-1,3-glucosyltransferase [K02844; EC 2.4.1.-]
STBHUCCB_40170: O-antigen ligase [K02847; EC 2.4.99.26]
STBHUCCB_40090: Lipopolysaccharide core heptose(I) kinase rfaP [K02848; EC 2.7.1.235]
STBHUCCB_40070: Lipopolysaccharide core heptosyltransferase rfaQ [K02849; EC 2.4.99.25]
STBHUCCB_40140: Lipopolysaccharide core heptose(II) kinase rfaY [K02850; EC 2.7.1.-]
STBHUCCB_40120: UDP-galactose:(Glucosyl) LPS alpha1,3-galactosyltransferase WaaI [K03278; EC 2.4.1.44]
STBHUCCB_40130: Lipopolysaccharide 1,2-glucosyltransferase [K03279; EC 2.4.1.58]
STBHUCCB_40160: Lipopolysaccharide 1,2-N-acetylglucosaminetransferase [K03280; EC 2.4.1.56]
STBHUCCB_40150: Lipopolysaccharide core biosynthesis protein rfaZ [K12981; EC 2.4.99.-]
STBHUCCB_36830: Phosphoethanolamine transferase cptA [K19353; EC 2.7.8.-]
STBHUCCB_40230: Glycosyl transferase, group 2 [K19354; EC 2.4.1.-]

## Modules complete in this genome
KDO2-lipid A biosynthesis, Raetz pathway, LpxL-LpxM type (M00060)
